Ubiquinone and other terpenoid-quinone biosynthesis in Bacillus velezensis UCMB5036
Subsystem of AGORA2 Bacillus velezensis UCMB5036, a genome-scale metabolic model of Bacillus velezensis UCMB5036, version 2.01. It holds 18 reactions and 8 genes.

1. S-adenosylmethione:2-demthylmenaquinone methyltransferase (menaquinone 8) (AMMQT8)
   2-Demethylmenaquinone 8 + S-Adenosyl-L-methionine -> S-Adenosyl-L-homocysteine + H+ + Menaquinone 8  (cytosol)

2. Chorismate pyruvate lyase (CHRPL), EC 4.1.3.40
   chorismate -> 4-hydroxybenzoate + Pyruvate  (cytosol)

3. Hydroxybenzoate octaprenyltransferase (HBZOPT), EC 2.5.1.39
   4-hydroxybenzoate + all-trans-Octaprenyl diphosphate -> 3-Octaprenyl-4-hydroxybenzoate + Diphosphate  (cytosol)

4. Octaprenyl-hydroxybenzoate decarboxylase (OPHBDC), EC 4.1.1.-
   3-Octaprenyl-4-hydroxybenzoate + H+ -> 2-Octaprenylphenol + CO2  (cytosol)
   Genes: Bacillus_velezensis_UCMB5036__.RAST.CDS.350

5. 2-Octaprenylphenol hydroxylase (anaerobic) (OPHHX3)
   2-Octaprenylphenol + 2 ATP + 3 H2O + NAD+ -> 2-Octaprenyl-6-hydroxyphenol + 2 ADP + 3 H+ + NADH + 2 phosphate  (cytosol)

6. 2-octaprenyl-6-hydroxyphenol methylase (OHPHM), EC 2.1.1.222, 2.1.1.64
   2-Octaprenyl-6-hydroxyphenol + S-Adenosyl-L-methionine -> 2-Octaprenyl-6-methoxyphenol + S-Adenosyl-L-homocysteine + H+  (cytosol)

7. 2-octaprenyl-6-methoxyphenol hydroxylase (anaerobic) (OMPHHX3), EC 1.14.13.-
   2-Octaprenyl-6-methoxyphenol + 2 ATP + 3 H2O + NAD+ -> 2-Octaprenyl-6-methoxy-1,4-benzoquinol + 2 ADP + 3 H+ + NADH + 2 phosphate  (cytosol)

8. 2-Octaprenyl-6-methoxy-benzoquinol methylase (OMBZLM), EC 2.1.1.201
   2-Octaprenyl-6-methoxy-1,4-benzoquinol + S-Adenosyl-L-methionine -> 2-Octaprenyl-3-methyl-6-methoxy- 1,4-benzoquinol + S-Adenosyl-L-homocysteine + H+  (cytosol)

9. 2-Octaprenyl-3-methyl-6-methoxy-1,4-benzoquinol hydroxylase (anaerobic) (OMMBLHX3), EC 1.14.13.-
   2-Octaprenyl-3-methyl-6-methoxy- 1,4-benzoquinol + 2 ATP + 3 H2O + NAD+ -> 2-Octaprenyl-3-methyl-5-hydroxy-6-methoxy-1,4-benzoquinol + 2 ADP + 3 H+ + NADH + 2 phosphate  (cytosol)

10. 3-Dimethylubiquinonol 3-methyltransferase (DMQMT), EC 2.1.1.64
   2-Octaprenyl-3-methyl-5-hydroxy-6-methoxy-1,4-benzoquinol + S-Adenosyl-L-methionine -> S-Adenosyl-L-homocysteine + H+ + Ubiquinol-8  (cytosol)

11. isochorismate synthase (ICHORS), EC 5.4.99.6
   chorismate <-> Isochorismate  (cytosol)
   Genes: Bacillus_velezensis_UCMB5036__.RAST.CDS.2857 or Bacillus_velezensis_UCMB5036__.RAST.CDS.2963 or Bacillus_velezensis_UCMB5036__.RAST.CDS.2857

12. 2-succinyl-5-enolpyruvyl-6-hydroxy-3-cyclohexene-1-carboxylic-acid synthase (SEPHCHS), EC 2.2.1.9
   2-Oxoglutarate + H+ + Isochorismate -> 2-Succinyl-5-enolpyruvyl-6-hydroxy-3-cyclohexene-1-carboxylate + CO2  (cytosol)
   Genes: Bacillus_velezensis_UCMB5036__.RAST.CDS.2856

13. 2-succinyl-6-hydroxy-2,4-cyclohexadiene-1-carboxylate synthase (SHCHCS3), EC 4.2.99.20
   2-Succinyl-5-enolpyruvyl-6-hydroxy-3-cyclohexene-1-carboxylate -> 2-Succinyl-6-hydroxy-2,4-cyclohexadiene-1-carboxylate + Pyruvate  (cytosol)
   Genes: Bacillus_velezensis_UCMB5036__.RAST.CDS.2855

14. O-succinylbenzoate-CoA synthase (SUCBZS), EC 4.2.1.-
   2-Succinyl-6-hydroxy-2,4-cyclohexadiene-1-carboxylate -> H2O + o-Succinylbenzoate  (cytosol)
   Genes: Bacillus_velezensis_UCMB5036__.RAST.CDS.2852

15. o-succinylbenzoate-CoA ligase (SUCBZL), EC 6.2.1.26
   ATP + CoA + o-Succinylbenzoate -> AMP + Diphosphate + O-Succinylbenzoyl-CoA  (cytosol)
   Genes: Bacillus_velezensis_UCMB5036__.RAST.CDS.2853

16. 1,4-dihydroxy-2-naphthoyl-CoA synthase (DHNAS)
   H+ + O-Succinylbenzoyl-CoA -> 1,4-Dihydroxy-2-naphthoyl-CoA + H2O  (cytosol)
   Genes: Bacillus_velezensis_UCMB5036__.RAST.CDS.2854

17. naphthoate synthase (NPHS), EC 4.1.3.36
   O-Succinylbenzoyl-CoA -> CoA + 1,4-Dihydroxy-2-naphthoate  (cytosol)
   Genes: Bacillus_velezensis_UCMB5036__.RAST.CDS.2854

18. 1,4-dihydroxy-2-naphthoate octaprenyltransferase (DHNAOT4), EC 2.5.1.74
   1,4-Dihydroxy-2-naphthoate + H+ + all-trans-Octaprenyl diphosphate -> 2-Demethylmenaquinol 8 + CO2 + Diphosphate  (cytosol)